AGORA2 Enterobacter aerogenes EA1509E: Vitamin B2 metabolism
Organism: Enterobacter aerogenes EA1509E
16 reactions and 21 genes.

1. 3,4-Dihydroxy-2-butanone-4-phosphate synthase, EC 4.1.99.12
   D-ribulose 5-phosphate(2-) -> 3,4-dihydroxy-2-butanone 4-phosphate + Formate + proton  (cytosol)
   Genes: 935296.3.4535_6.peg

2. riboflavin synthase, EC 2.5.1.9
   4-(1-D-Ribitylamino)-5-aminouracil + 3,4-dihydroxy-2-butanone 4-phosphate -> 6,7-Dimethyl-8-(1-D-ribityl)lumazine + 2 Water + hydrogenphosphate  (cytosol)
   Genes: 935296.3.2766_8.peg

3. riboflavin synthase, EC 2.5.1.9
   2 6,7-Dimethyl-8-(1-D-ribityl)lumazine -> 4-(1-D-Ribitylamino)-5-aminouracil + Riboflavin  (cytosol)
   Genes: 935296.3.1660_10.peg

4. CTP:riboflavin 5-phosphotransferase
   CTP + Riboflavin <-> CDP + FMN + proton  (cytosol)
   Genes: WP_015369561.1

5. Acid Phosphatase (FMN), EC 3.1.3.2
   FMN + Water -> hydrogenphosphate + Riboflavin  (cytosol)
   Genes: yidA [WP_015369035.1] or I6L72_RS06980 [WP_015367562.1]

6. Riboflavin Kinase, EC 2.7.1.26
   ATP + Riboflavin -> ADP + FMN + proton  (cytosol)
   Genes: 935296.3."3114_17_19.peg or 935296.3.3115_17_19".peg

7. FMN Adenylyltransferase, EC 2.7.7.2
   ATP + FMN + proton -> Flavin adenine dinucleotide oxidized + Diphosphate  (cytosol)
   Genes: 935296.3."3114_17_19.peg or 935296.3.3115_17_19".peg

8. FMN reductase, EC 1.5.1.29
   FMN + proton + Nicotinamide adenine dinucleotide - reduced -> Reduced FMN + Nicotinamide adenine dinucleotide  (cytosol)
   Genes: EAEROS_RS11135

9. diaminohydroxyphosphoribosylaminopryrimidine deaminase (25drapp), EC 3.5.4.26
   2,5-Diamino-6-(ribosylamino)-4-(3H)-pyrimidinone 5-phosphate + Water + proton -> 5-Amino-6-(5-phosphoribosylamino)uracil + Ammonium  (cytosol)
   Genes: 935296.3.2767_2_5.peg

10. 5-amino-6-(5-phosphoribosylamino)uracil reductase, EC 1.1.1.193
   5-Amino-6-(5-phosphoribosylamino)uracil + proton + Nicotinamide adenine dinucleotide phosphate - reduced -> 5-Amino-6-(5-phosphoribitylamino)uracil + Nicotinamide adenine dinucleotide phosphate  (cytosol)
   Genes: 935296.3.2767_2_5.peg

11. pyrimidine phosphatase, EC 3.1.3.-
   5-Amino-6-(5-phosphoribitylamino)uracil + Water -> 4-(1-D-Ribitylamino)-5-aminouracil + hydrogenphosphate  (cytosol)
   Genes: otsB [WP_015365971.1]

12. Ferroxidase, EC 1.16.3.1
   4 Fe2+ + 4 proton + O2 -> 4 Fe3+ + 2 Water  (cytosol)
   Genes: EAEROS_RS11795

13. GTP cyclohydrolase II, EC 3.5.4.25
   GTP + 3 Water -> 2,5-Diamino-6-hydroxy-4-(5-phosphoribosylamino)-pyrimidine + Formate + 2 proton + Diphosphate  (cytosol)
   Genes: 935296.3.1006.peg

14. diaminohydroxyphosphoribosylaminopyrimidine deaminase, EC 3.5.4.26
   2,5-Diamino-6-hydroxy-4-(5-phosphoribosylamino)-pyrimidine + Water + proton -> 5-Amino-6-(5-phosphoribosylamino)uracil + Ammonium  (cytosol)
   Genes: (EAEROS_RS13865 and EAEROS_RS13865) or (EAEROS_RS06975 or guaD [WP_015366598.1])

15. GTP diphosphokinase, EC 2.7.6.5
   ATP + GTP -> AMP + Guanosine 3-diphosphate 5-triphosphate + proton  (cytosol)
   Genes: EAEROS_RS24235 or EAEROS_RS19925

16. 5-Nucleotidase (dTMP), EC 3.1.3.35, 3.1.3.5, 3.1.3.89
   Water + NMN -> hydrogenphosphate + N-Ribosylnicotinamide  (cytosol)
   Genes: EAEROS_RS13400 or (EAEROS_RS23580 or EAEROS_RS17825)

Genes: yidA, I6L72_RS06980, 935296.3.2767_2_5.peg, 935296.3.4535_6.peg, EAEROS_RS13865, EAEROS_RS06975, guaD, EAEROS_RS11795, 935296.3."3114_17_19.peg, 935296.3.3115_17_19".peg, EAEROS_RS11135, 935296.3.1006.peg, EAEROS_RS24235, EAEROS_RS19925, EAEROS_RS13400, EAEROS_RS23580, EAEROS_RS17825, otsB, WP_015369561.1, 935296.3.2766_8.peg, 935296.3.1660_10.peg